# Glycine Biosynthesis (SMP0392148)

Organism: [Clostridium] innocuum 2959
Category: Metabolite Pathway / Metabolic
Propagated by homology from SMP0000828

## Summary
Glycine biosynthesis is dependent on L-serine. L-serine is enters the cell through transporters (serine / threonine:H+ symporter TdcC, serine/threonine: Na symporter , serine:H+ symporter SdaC) and then proceeds through reversible reaction with a tetrahydrofolic acid through a serine hydroxymethyltransferase enzyme in order to produce glycine, 5,10-methylene tetrahydrofolate and water. 5,10-methylene tetrahydrofolate is a major source of one-carbon units used in other metabolic pathways.